One subsystem of iEC55989_1330 (pascalaldo/bigg_models_data), a genome-scale metabolic model of an organism or community that the file does not name: 333 reactions and 244 genes (part 1 of 2).

1. 1,2 diacylglycerol transport via flipping (periplasm to cytoplasm, n-C12:0)
   1,2-Diacyl-sn-glycerol (didodecanoyl, n-C12:0) [periplasm] => 1,2-Diacyl-sn-glycerol (didodecanoyl, n-C12:0) [cytosol]

2. 1,2 diacylglycerol transport via flipping (periplasm to cytoplasm, n-C14:0)
   1,2-Diacyl-sn-glycerol (ditetradecanoyl, n-C14:0) [periplasm] => 1,2-Diacyl-sn-glycerol (ditetradecanoyl, n-C14:0) [cytosol]

3. 1,2 diacylglycerol transport via flipping (periplasm to cytoplasm, n-C14:1)
   1,2-Diacyl-sn-glycerol (ditetradec-7-enoyl, n-C14:1) [periplasm] => 1,2-Diacyl-sn-glycerol (ditetradec-7-enoyl, n-C14:1) [cytosol]

4. 1,2 diacylglycerol transport via flipping (periplasm to cytoplasm, n-C16:0)
   1,2-Diacyl-sn-glycerol (dihexadecanoyl, n-C16:0) [periplasm] => 1,2-Diacyl-sn-glycerol (dihexadecanoyl, n-C16:0) [cytosol]

5. 1,2 diacylglycerol transport via flipping (periplasm to cytoplasm, n-C16:1)
   1,2-Diacyl-sn-glycerol (dihexadec-9-enoyl, n-C16:1) [periplasm] => 1,2-Diacyl-sn-glycerol (dihexadec-9-enoyl, n-C16:1) [cytosol]

6. 1,2 diacylglycerol transport via flipping (periplasm to cytoplasm, n-C18:0)
   1,2-Diacyl-sn-glycerol (dioctadecanoyl, n-C18:0) [periplasm] => 1,2-Diacyl-sn-glycerol (dioctadecanoyl, n-C18:0) [cytosol]

7. 1,2 diacylglycerol transport via flipping (periplasm to cytoplasm, n-C18:1)
   1,2-Diacyl-sn-glycerol (dioctadec-11-enoyl, n-C18:1) [periplasm] => 1,2-Diacyl-sn-glycerol (dioctadec-11-enoyl, n-C18:1) [cytosol]

8. (R)-Propane-1,2-diol facilitated transport (periplasm)
   (R)-Propane-1,2-diol [periplasm] <=> (R)-Propane-1,2-diol [cytosol]

9. (S)-Propane-1,2-diol facilitated transport (periplasm)
   (S)-Propane-1,2-diol [periplasm] <=> (S)-Propane-1,2-diol [cytosol]

10. 1,4-alpha-D-glucan transport via ABC system (periplasm)
   1,4-alpha-D-glucan [periplasm] + H2O [cytosol] + ATP [cytosol] => H+ [cytosol] + 1,4-alpha-D-glucan [cytosol] + ADP [cytosol] + Phosphate [cytosol]
   Genes: EC55989_4525 and EC55989_4524 and EC55989_4523 and EC55989_4526

11. 2,3-diaminopropionate transport in via proton symport
   2,3-diaminopropionate [periplasm] + H+ [periplasm] => H+ [cytosol] + 2,3-diaminopropionate [cytosol]

12. 2-Acyl-sn-glycero-3-phosphatidate (n-C12:0) transporter via facilitated diffusion (periplasm)
   2-dodecanoyl-sn-glycerol 3-phosphate [periplasm] => 2-dodecanoyl-sn-glycerol 3-phosphate [cytosol]
   Genes: EC55989_3111

13. 2-Acyl-sn-glycero-3-phosphatidate (n-C14:0) transporter via facilitated diffusion (periplasm)
   2-tetradecanoyl-sn-glycerol 3-phosphate [periplasm] => 2-tetradecanoyl-sn-glycerol 3-phosphate [cytosol]
   Genes: EC55989_3111

14. 2-Acyl-sn-glycero-3-phosphatidate (n-C14:1) transporter via facilitated diffusion (periplasm)
   2-tetradec-7-enoyl-sn-glycerol 3-phosphate [periplasm] => 2-tetradec-7-enoyl-sn-glycerol 3-phosphate [cytosol]
   Genes: EC55989_3111

15. 2-Acyl-sn-glycero-3-phosphatidate (n-C16:0) transporter via facilitated diffusion (periplasm)
   2-hexadecanoyl-sn-glycerol 3-phosphate [periplasm] => 2-hexadecanoyl-sn-glycerol 3-phosphate [cytosol]
   Genes: EC55989_3111

16. 2-Acyl-sn-glycero-3-phosphatidate (n-C16:1) transporter via facilitated diffusion (periplasm)
   2-hexadec-9-enoyl-sn-glycerol 3-phosphate [periplasm] => 2-hexadec-9-enoyl-sn-glycerol 3-phosphate [cytosol]
   Genes: EC55989_3111

17. 2-Acyl-sn-glycero-3-phosphatidate (n-C18:0) transporter via facilitated diffusion (periplasm)
   2-octadecanoyl-sn-glycerol 3-phosphate [periplasm] => 2-octadecanoyl-sn-glycerol 3-phosphate [cytosol]
   Genes: EC55989_3111

18. 2-Acyl-sn-glycero-3-phosphatidate (n-C18:1) transporter via facilitated diffusion (periplasm)
   2-octadec-11-enoyl-sn-glycerol 3-phosphate [periplasm] => 2-octadec-11-enoyl-sn-glycerol 3-phosphate [cytosol]
   Genes: EC55989_3111

19. 2-Acyl-sn-glycero-3-phosphoethanolamine (n-C12:0) transporter via facilitated diffusion (periplasm)
   2-Acyl-sn-glycero-3-phosphoethanolamine (n-C12:0) [periplasm] => 2-Acyl-sn-glycero-3-phosphoethanolamine (n-C12:0) [cytosol]
   Genes: EC55989_3111

20. 2-Acyl-sn-glycero-3-phosphoethanolamine (n-C14:0) transporter via facilitated diffusion (periplasm)
   2-Acyl-sn-glycero-3-phosphoethanolamine (n-C14:0) [periplasm] => 2-Acyl-sn-glycero-3-phosphoethanolamine (n-C14:0) [cytosol]
   Genes: EC55989_3111

21. 2-Acyl-sn-glycero-3-phosphoethanolamine (n-C14:1) transporter via facilitated diffusion (periplasm)
   2-Acyl-sn-glycero-3-phosphoethanolamine (n-C14:1) [periplasm] => 2-Acyl-sn-glycero-3-phosphoethanolamine (n-C14:1) [cytosol]
   Genes: EC55989_3111

22. 2-Acyl-sn-glycero-3-phosphoethanolamine (n-C16:0) transporter via facilitated diffusion (periplasm)
   2-Acyl-sn-glycero-3-phosphoethanolamine (n-C16:0) [periplasm] => 2-Acyl-sn-glycero-3-phosphoethanolamine (n-C16:0) [cytosol]
   Genes: EC55989_3111

23. 2-Acyl-sn-glycero-3-phosphoethanolamine (n-C16:1) transporter via facilitated diffusion (periplasm)
   2-Acyl-sn-glycero-3-phosphoethanolamine (n-C16:1) [periplasm] => 2-Acyl-sn-glycero-3-phosphoethanolamine (n-C16:1) [cytosol]
   Genes: EC55989_3111

24. 2-Acyl-sn-glycero-3-phosphoethanolamine (n-C18:0) transporter via facilitated diffusion (periplasm)
   2-Acyl-sn-glycero-3-phosphoethanolamine (n-C18:0) [periplasm] => 2-Acyl-sn-glycero-3-phosphoethanolamine (n-C18:0) [cytosol]
   Genes: EC55989_3111

25. 2-Acyl-sn-glycero-3-phosphoethanolamine (n-C18:1) transporter via facilitated diffusion (periplasm)
   2-Acyl-sn-glycero-3-phosphoethanolamine (n-C18:1) [periplasm] => 2-Acyl-sn-glycero-3-phosphoethanolamine (n-C18:1) [cytosol]
   Genes: EC55989_3111

26. 2-Acyl-sn-glycero-3-phosphoglycerol (n-C12:0) transporter via facilitated diffusion (periplasm)
   2-Acyl-sn-glycero-3-phosphoglycerol (n-C12:0) [periplasm] => 2-Acyl-sn-glycero-3-phosphoglycerol (n-C12:0) [cytosol]
   Genes: EC55989_3111

27. 2-Acyl-sn-glycero-3-phosphoglycerol (n-C14:0) transporter via facilitated diffusion (periplasm)
   2-Acyl-sn-glycero-3-phosphoglycerol (n-C14:0) [periplasm] => 2-Acyl-sn-glycero-3-phosphoglycerol (n-C14:0) [cytosol]
   Genes: EC55989_3111

28. 2-Acyl-sn-glycero-3-phosphoglycerol (n-C14:1) transporter via facilitated diffusion (periplasm)
   2-Acyl-sn-glycero-3-phosphoglycerol (n-C14:1) [periplasm] => 2-Acyl-sn-glycero-3-phosphoglycerol (n-C14:1) [cytosol]
   Genes: EC55989_3111

29. 2-Acyl-sn-glycero-3-phosphoglycerol (n-C16:0) transporter via facilitated diffusion (periplasm)
   2-Acyl-sn-glycero-3-phosphoglycerol (n-C16:0) [periplasm] => 2-Acyl-sn-glycero-3-phosphoglycerol (n-C16:0) [cytosol]
   Genes: EC55989_3111

30. 2-Acyl-sn-glycero-3-phosphoglycerol (n-C16:1) transporter via facilitated diffusion (periplasm)
   2-Acyl-sn-glycero-3-phosphoglycerol (n-C16:1) [periplasm] => 2-Acyl-sn-glycero-3-phosphoglycerol (n-C16:1) [cytosol]
   Genes: EC55989_3111

31. 2-Acyl-sn-glycero-3-phosphoglycerol (n-C18:0) transporter via facilitated diffusion (periplasm)
   2-Acyl-sn-glycero-3-phosphoglycerol (n-C18:0) [periplasm] => 2-Acyl-sn-glycero-3-phosphoglycerol (n-C18:0) [cytosol]
   Genes: EC55989_3111

32. 2-Acyl-sn-glycero-3-phosphoglycerol (n-C18:1) transporter via facilitated diffusion (periplasm)
   2-Acyl-sn-glycero-3-phosphoglycerol (n-C18:1) [periplasm] => 2-Acyl-sn-glycero-3-phosphoglycerol (n-C18:1) [cytosol]
   Genes: EC55989_3111

33. 3-hydroxypropionate transport via proton symport (periplasm)
   H+ [cytosol] + 3-Hydroxypropanoate [cytosol] => 3-Hydroxypropanoate [periplasm] + H+ [periplasm]

34. 5-Dehydro-D-gluconate transport via proton symport, reversible (periplasm)
   5-Dehydro-D-gluconate [periplasm] + H+ [periplasm] <=> 5-Dehydro-D-gluconate [cytosol] + H+ [cytosol]
   Genes: EC55989_4823

35. 5-Methylthio-D-ribose transport via proton symport (periplasm)
   5-Methylthio-D-ribose [cytosol] + H+ [cytosol] => H+ [periplasm] + 5-Methylthio-D-ribose [periplasm]

36. acetaldehyde reversible transport (periplasm)
   Acetaldehyde [periplasm] <=> Acetaldehyde [cytosol]
   Genes: none (spontaneous)

37. N-Acetyl-D-glucosamine transport via PEP:Pyr PTS  (periplasm)
   N-Acetyl-D-glucosamine [periplasm] + Phosphoenolpyruvate [cytosol] => N-Acetyl-D-glucosamine 6-phosphate [cytosol] + Pyruvate [cytosol]
   Genes: (EC55989_2707 and EC55989_1213 and EC55989_2705 and EC55989_2706) or (EC55989_0665 and EC55989_2705 and EC55989_2706)

38. pyruvate reversible transport via proton symport (periplasm)
   H+ [periplasm] + Pyruvate [periplasm] <=> H+ [cytosol] + Pyruvate [cytosol]

39. N-acetyl-D-mannosamine transport via PTS  (periplasm)
   Phosphoenolpyruvate [cytosol] + N-Acetyl-D-mannosamine [periplasm] => Pyruvate [cytosol] + N-Acetyl-D-mannosamine 6-phosphate [cytosol]
   Genes: EC55989_1990 and EC55989_1991 and EC55989_1992 and EC55989_2705 and EC55989_2706

40. N-acetylmuramate transport via PEP:Pyr PTS (periplasm)
   N-Acetylmuramate [periplasm] + Phosphoenolpyruvate [cytosol] => N-acetylmuramate 6-phosphate [cytosol] + Pyruvate [cytosol]
   Genes: EC55989_2707 and EC55989_2718 and EC55989_2705 and EC55989_2706

41. N-acetylneuraminate proton symport (periplasm)
   H+ [periplasm] + N-Acetylneuraminate [periplasm] => H+ [cytosol] + N-Acetylneuraminate [cytosol]
   Genes: EC55989_3637

42. O-Acetyl-L-serine export via facilitated transport
   O-Acetyl-L-serine [cytosol] => O-Acetyl-L-serine [periplasm]
   Genes: EC55989_2867 or EC55989_1674

43. acetate reversible transport via proton symport (periplasm)
   Acetate [periplasm] + H+ [periplasm] <=> Acetate [cytosol] + H+ [cytosol]

44. Na+/Acetate symport (periplasm)
   Sodium [periplasm] + Acetate [periplasm] => Sodium [cytosol] + Acetate [cytosol]
   Genes: EC55989_4562

45. adenine transport via proton symport (reversible) (periplasm)
   Adenine [periplasm] + H+ [periplasm] <=> H+ [cytosol] + Adenine [cytosol]
   Genes: EC55989_4121 or EC55989_4132

46. adenosine transport in via proton symport (periplasm)
   H+ [periplasm] + Adenosine [periplasm] => H+ [cytosol] + Adenosine [cytosol]
   Genes: EC55989_3257 or EC55989_2688

47. adenosine transport in via proton symport, reversible (periplasm)
   H+ [periplasm] + Adenosine [periplasm] <=> H+ [cytosol] + Adenosine [cytosol]
   Genes: EC55989_2695

48. Adenosylcobalamin transport via ABC system (periplasm)
   ATP [cytosol] + H2O [cytosol] + Adenosylcobalamin [periplasm] => Adenosylcobalamin [cytosol] + H+ [cytosol] + Phosphate [cytosol] + ADP [cytosol]
   Genes: EC55989_1879 and EC55989_1877 and EC55989_0153

49. 2-oxoglutarate reversible transport via symport (periplasm)
   H+ [periplasm] + 2-Oxoglutarate [periplasm] <=> 2-Oxoglutarate [cytosol] + H+ [cytosol]
   Genes: EC55989_2877

50. D-alanyl-D-alanine (DalaDala) transport via ABC system (periplasm)
   D-Alanyl-D-alanine [periplasm] + ATP [cytosol] + H2O [cytosol] => D-Alanyl-D-alanine [cytosol] + Phosphate [cytosol] + H+ [cytosol] + ADP [cytosol]
   Genes: (EC55989_1619 and EC55989_1618 and EC55989_1617 and EC55989_1616 and EC55989_1615) or (EC55989_3996 and EC55989_3994 and EC55989_3993 and EC55989_3992 and EC55989_3991)

51. L-alanine transport via ABC system (periplasm)
   H2O [cytosol] + L-Alanine [periplasm] + ATP [cytosol] => H+ [cytosol] + ADP [cytosol] + Phosphate [cytosol] + L-Alanine [cytosol]
   Genes: EC55989_3862 and EC55989_3863 and EC55989_3865 and EC55989_3868 and EC55989_3864

52. L-alanine reversible transport via proton symport (periplasm)
   H+ [periplasm] + L-Alanine [periplasm] <=> H+ [cytosol] + L-Alanine [cytosol]

53. L-alanine transport in via proton symport (periplasm)
   H+ [periplasm] + L-Alanine [periplasm] => H+ [cytosol] + L-Alanine [cytosol]
   Genes: EC55989_4768

54. L-alanine transport in via sodium symport (periplasm)
   Sodium [periplasm] + L-Alanine [periplasm] => Sodium [cytosol] + L-Alanine [cytosol]
   Genes: EC55989_0007

55. allantoin transport in via proton symport (periplasm)
   H+ [periplasm] + Allantoin [periplasm] <=> H+ [cytosol] + Allantoin [cytosol]
   Genes: EC55989_0525

56. aerobactin transport via ABC system (periplasm)
   Aerobactin [periplasm] + ATP [cytosol] + H2O [cytosol] => H+ [cytosol] + ADP [cytosol] + Phosphate [cytosol] + Aerobactin [cytosol]
   Genes: EC55989_0147 and EC55989_0145 and EC55989_0146

57. arbutin transport via PEP:Pyr PTS (periplasm)
   Phosphoenolpyruvate [cytosol] + Arbutin [periplasm] => Arbutin 6-phosphate [cytosol] + Pyruvate [cytosol]
   Genes: (EC55989_4192 and EC55989_2705 and EC55989_2706) or (EC55989_2977 and EC55989_2705 and EC55989_2706)

58. L-ascorbate transport via PEP:Pyr PTS (periplasm)
   L-Ascorbate [periplasm] + Phosphoenolpyruvate [cytosol] => L-ascorbate-6-phosphate [cytosol] + Pyruvate [cytosol]
   Genes: EC55989_2705 and EC55989_2706 and EC55989_4752 and EC55989_4751 and EC55989_4750

59. L-asparagine transport via ABC system (periplasm)
   L-Asparagine [periplasm] + ATP [cytosol] + H2O [cytosol] => L-Asparagine [cytosol] + H+ [cytosol] + Phosphate [cytosol] + ADP [cytosol]

60. L-asparagine reversible transport via proton symport (periplasm)
   L-Asparagine [periplasm] + H+ [periplasm] <=> L-Asparagine [cytosol] + H+ [cytosol]
   Genes: EC55989_1586

61. arsenite efflux via ATP hydrolysis (periplasm), EC 3.6.3.16
   arsenite [cytosol] + ATP [cytosol] + H2O [cytosol] => H+ [cytosol] + Phosphate [cytosol] + arsenite [periplasm] + ADP [cytosol]
   Genes: EC55989_3943

62. L-aspartate transport via ABC system (periplasm), EC 3.6.3.21
   H2O [cytosol] + L-Aspartate [periplasm] + ATP [cytosol] => H+ [cytosol] + L-Aspartate [cytosol] + ADP [cytosol] + Phosphate [cytosol]
   Genes: EC55989_0649 and EC55989_0648 and EC55989_0647 and EC55989_0646

63. L-aspartate transport in via proton symport (periplasm) reversible
   H+ [periplasm] + L-Aspartate [periplasm] <=> H+ [cytosol] + L-Aspartate [cytosol]

64. succinate:aspartate antiporter (periplasm)
   Succinate [cytosol] + L-Aspartate [periplasm] <=> Succinate [periplasm] + L-Aspartate [cytosol]
   Genes: EC55989_4693 or EC55989_4614 or EC55989_0613 Closed in the default model.

65. succinate transport via proton symport (2 H) (periplasm)
   Succinate [periplasm] + 2 H+ [periplasm] => 2 H+ [cytosol] + Succinate [cytosol]
   Genes: EC55989_3975

66. Citrate transport via succinate antiport (periplasm)
   Citrate [periplasm] + Succinate [cytosol] => Succinate [periplasm] + Citrate [cytosol]
   Genes: EC55989_0604

67. citrate transport out via proton antiport (periplasm)
   Citrate [cytosol] + H+ [periplasm] => Citrate [periplasm] + H+ [cytosol]

68. Succintate transport via proton symport (3 H) (periplasm)
   Succinate [periplasm] + 3 H+ [periplasm] => 3 H+ [cytosol] + Succinate [cytosol]
   Genes: EC55989_4614 or EC55989_4693

69. succinate transport out via proton antiport (periplasm)
   H+ [periplasm] + Succinate [cytosol] => Succinate [periplasm] + H+ [cytosol]

70. succinate:fumarate antiporter (periplasm)
   Fumarate [periplasm] + Succinate [cytosol] <=> Succinate [periplasm] + Fumarate [cytosol]
   Genes: EC55989_4614 or EC55989_0613 or EC55989_4693 Closed in the default model.

71. succinate:malate antiporter (periplasm)
   L-Malate [periplasm] + Succinate [cytosol] <=> Succinate [periplasm] + L-Malate [cytosol]
   Genes: EC55989_4693 or EC55989_4614 or EC55989_0613 Closed in the default model.

72. L-malate transport out via proton antiport (periplasm)
   H+ [periplasm] + L-Malate [cytosol] => L-Malate [periplasm] + H+ [cytosol]

73. Malate transport via proton symport (2 H) (periplasm)
   L-Malate [periplasm] + 2 H+ [periplasm] => 2 H+ [cytosol] + L-Malate [cytosol]
   Genes: EC55989_3975

74. Malate transport via proton symport (3 H) (periplasm)
   L-Malate [periplasm] + 3 H+ [periplasm] => 3 H+ [cytosol] + L-Malate [cytosol]
   Genes: EC55989_4614 or EC55989_4693

75. succinate:D-tartrate antiporter (periplasm)
   D-tartrate [periplasm] + Succinate [cytosol] <=> Succinate [periplasm] + D-tartrate [cytosol]
   Genes: EC55989_4614 Closed in the default model.

76. Tartrate/succinate antiporter (periplasm)
   L-tartrate [periplasm] + Succinate [cytosol] <=> Succinate [periplasm] + L-tartrate [cytosol]
   Genes: EC55989_3478

77. Aspartate transport via proton symport (2 H) (periplasm)
   2 H+ [periplasm] + L-Aspartate [periplasm] => 2 H+ [cytosol] + L-Aspartate [cytosol]
   Genes: EC55989_3975

78. L-asparate transport via proton symport (3 H) (periplasm)
   3 H+ [periplasm] + L-Aspartate [periplasm] => 3 H+ [cytosol] + L-Aspartate [cytosol]
   Genes: EC55989_4693 or EC55989_4614

79. L-aspartate transport in via proton symport (periplasm)
   H+ [periplasm] + L-Aspartate [periplasm] => H+ [cytosol] + L-Aspartate [cytosol]
   Genes: EC55989_4572

80. beta-alanine transport in via proton symport (periplasm)
   H+ [periplasm] + beta-Alanine [periplasm] => H+ [cytosol] + beta-Alanine [cytosol]
   Genes: EC55989_4768

81. Biotin transport via proton symport (periplasm)
   H+ [periplasm] + Biotin [periplasm] => H+ [cytosol] + Biotin [cytosol]

82. butanesulfonate transport via ABC system (periplasm)
   butanesulfonate [periplasm] + ATP [cytosol] + H2O [cytosol] => butanesulfonate [cytosol] + H+ [cytosol] + Phosphate [cytosol] + ADP [cytosol]
   Genes: (EC55989_0985 and EC55989_0982 and EC55989_0983) or (EC55989_0372 and EC55989_0373 and EC55989_0374)

83. Cobinamide transport via ABC system (uptake, periplasm), EC 3.6.3.33
   Cobinamide [periplasm] + ATP [cytosol] + H2O [cytosol] => H+ [cytosol] + Phosphate [cytosol] + ADP [cytosol] + Cobinamide [cytosol]
   Genes: EC55989_1879 and EC55989_1877 and EC55989_0153

84. Cob(1)alamin transport via ABC system (periplasm), EC 3.6.3.33
   Cob(I)alamin [periplasm] + ATP [cytosol] + H2O [cytosol] => Phosphate [cytosol] + H+ [cytosol] + Cob(I)alamin [cytosol] + ADP [cytosol]
   Genes: EC55989_1879 and EC55989_1877 and EC55989_0153

85. L-Cysteinylglycine (Cys-Gly) transport via ABC system (periplasm)
   H2O [cytosol] + Cys-Gly [periplasm] + ATP [cytosol] => H+ [cytosol] + ADP [cytosol] + Phosphate [cytosol] + Cys-Gly [cytosol]
   Genes: EC55989_3996 and EC55989_3994 and EC55989_3993 and EC55989_3992 and EC55989_3991

86. choline transport via ABC system (periplasm)
   Choline [periplasm] + H2O [cytosol] + ATP [cytosol] => H+ [cytosol] + ADP [cytosol] + Choline [cytosol] + Phosphate [cytosol]
   Genes: EC55989_2378 and EC55989_2379 and EC55989_2380 and EC55989_2381

87. choline transport via proton symport (periplasm)
   Choline [periplasm] + H+ [periplasm] => H+ [cytosol] + Choline [cytosol]
   Genes: EC55989_0316 or EC55989_1974

88. chitobiose transport via PEP:Pyr PTS (periplasm)
   N,N'-diacetylchitobiose [periplasm] + Phosphoenolpyruvate [cytosol] => diacetylchitobiose-6-phosphate [cytosol] + Pyruvate [cytosol]
   Genes: EC55989_2706

89. CO2 transporter via diffusion (periplasm)
   CO2 [periplasm] <=> CO2 [cytosol]
   Genes: none (spontaneous)

90. coprogen transport via ABC system (periplasm)
   H2O [cytosol] + ATP [cytosol] + coprogen [periplasm] => H+ [cytosol] + ADP [cytosol] + Phosphate [cytosol] + coprogen [cytosol]
   Genes: EC55989_0147 and EC55989_0145 and EC55989_0146

91. L-carnitine transport via ABC system (periplasm)
   L-Carnitine [periplasm] + H2O [cytosol] + ATP [cytosol] => H+ [cytosol] + L-Carnitine [cytosol] + ADP [cytosol] + Phosphate [cytosol]
   Genes: EC55989_2945 and EC55989_2946 and EC55989_2947

92. L-carnitine outward transport (H+ antiport)
   L-Carnitine [periplasm] + H+ [periplasm] <=> H+ [cytosol] + L-Carnitine [cytosol]
   Genes: EC55989_4601

93. Carnitine/butyrobetaine antiporter (periplasm)
   L-Carnitine [periplasm] + gamma-butyrobetaine [cytosol] => gamma-butyrobetaine [periplasm] + L-Carnitine [cytosol]
   Genes: EC55989_0040

94. cytosine transport in via proton symport (periplasm)
   H+ [periplasm] + Cytosine [periplasm] => H+ [cytosol] + Cytosine [cytosol]
   Genes: EC55989_0343

95. crotonobetaine transport via ABC system (periplasm)
   crotonobetaine [periplasm] + H2O [cytosol] + ATP [cytosol] => Phosphate [cytosol] + H+ [cytosol] + crotonobetaine [cytosol] + ADP [cytosol]
   Genes: EC55989_2945 and EC55989_2946 and EC55989_2947

96. cronobetaine outward transport (H+ antiport)
   H+ [periplasm] + crotonobetaine [periplasm] <=> H+ [cytosol] + crotonobetaine [cytosol]
   Genes: EC55989_4601

97. Cyanate transport via proton symport (periplasm)
   H+ [periplasm] + Cyanate [periplasm] => H+ [cytosol] + Cyanate [cytosol]
   Genes: EC55989_0348

98. D-cysteine uptake via ABC system (periplasm)
   D-Cysteine [periplasm] + H2O [cytosol] + ATP [cytosol] => H+ [cytosol] + D-Cysteine [cytosol] + Phosphate [cytosol] + ADP [cytosol]

99. cytidine transport in via proton symport (periplasm)
   Cytidine [periplasm] + H+ [periplasm] => H+ [cytosol] + Cytidine [cytosol]
   Genes: EC55989_2688 or EC55989_3257

100. cytidine transport in via proton symport, reversible (periplasm)
   H+ [periplasm] + Cytidine [periplasm] <=> H+ [cytosol] + Cytidine [cytosol]
   Genes: EC55989_2695

101. D-lactate transport via proton symport (periplasm)
   H+ [periplasm] + D-Lactate [periplasm] <=> H+ [cytosol] + D-Lactate [cytosol]
   Genes: EC55989_3384

102. deoxyadenosine transport in via proton symport (periplasm)
   H+ [periplasm] + Deoxyadenosine [periplasm] => H+ [cytosol] + Deoxyadenosine [cytosol]
   Genes: EC55989_3257 or EC55989_2688

103. D-alanine transport in via proton symport (periplasm)
   D-Alanine [periplasm] + H+ [periplasm] => H+ [cytosol] + D-Alanine [cytosol]
   Genes: EC55989_4768

104. M-diaminopimelic acid ABC transport (periplasm)
   meso-2,6-Diaminoheptanedioate [periplasm] + H2O [cytosol] + ATP [cytosol] => meso-2,6-Diaminoheptanedioate [cytosol] + H+ [cytosol] + ADP [cytosol] + Phosphate [cytosol]

105. deoxycytidine transport in via proton symport (periplasm)
   Deoxycytidine [periplasm] + H+ [periplasm] => Deoxycytidine [cytosol] + H+ [cytosol]
   Genes: EC55989_2688 or EC55989_3257

106. 2-dehydro-3-deoxy-D-gluconate transport via proton symport, reversible (periplasm)
   H+ [periplasm] + 2-Dehydro-3-deoxy-D-gluconate [periplasm] <=> H+ [cytosol] + 2-Dehydro-3-deoxy-D-gluconate [cytosol]
   Genes: EC55989_4388

107. deoxyguanosine transport in via proton symport (periplasm)
   Deoxyguanosine [periplasm] + H+ [periplasm] => H+ [cytosol] + Deoxyguanosine [cytosol]
   Genes: EC55989_3257

108. Dihydroxyacetone transport via facilitated diffusion (periplasm)
   Dihydroxyacetone [periplasm] <=> Dihydroxyacetone [cytosol]

109. deoxyinosine transport in via proton symport (periplasm)
   H+ [periplasm] + Deoxyinosine [periplasm] => H+ [cytosol] + Deoxyinosine [cytosol]
   Genes: EC55989_3257

110. Dimethyl sulfoxide transport via diffusion (periplasm)
   Dimethyl sulfoxide [periplasm] <=> Dimethyl sulfoxide [cytosol]
   Genes: none (spontaneous)

111. D-serine transport in via proton symport (periplasm)
   H+ [periplasm] + D-Serine [periplasm] => D-Serine [cytosol] + H+ [cytosol]
   Genes: EC55989_4768

112. deoxyuridine transport in via proton symport (periplasm)
   Deoxyuridine [periplasm] + H+ [periplasm] => H+ [cytosol] + Deoxyuridine [cytosol]
   Genes: EC55989_3257 or EC55989_2688

113. ethanolamine transport in via proton symport
   H+ [periplasm] + Ethanolamine [periplasm] => H+ [cytosol] + Ethanolamine [cytosol]

114. ethanesulfonate transport via ABC system (periplasm)
   ethanesulfonate [periplasm] + H2O [cytosol] + ATP [cytosol] => H+ [cytosol] + ethanesulfonate [cytosol] + ADP [cytosol] + Phosphate [cytosol]
   Genes: EC55989_0985 and EC55989_0982 and EC55989_0983

115. ethanol reversible transport via diffusion (periplasm)
   Ethanol [periplasm] <=> Ethanol [cytosol]
   Genes: none (spontaneous)

116. Fructose-6-phosphate transport via phosphate antiport (periplasm)
   D-Fructose 6-phosphate [periplasm] + 2 Phosphate [cytosol] => 2 Phosphate [periplasm] + D-Fructose 6-phosphate [cytosol]
   Genes: EC55989_4134

117. formaldehyde transport via diffusion (periplasm)
   Formaldehyde [periplasm] <=> Formaldehyde [cytosol]
   Genes: none (spontaneous)

118. enterochelin transport (secretion)
   Enterochelin [cytosol] + H+ [periplasm] => H+ [cytosol] + Enterochelin [periplasm]
   Genes: EC55989_0583

119. Fructoselysine transport via proton symport (periplasm)
   fructoselysine [periplasm] + H+ [periplasm] => fructoselysine [cytosol] + H+ [cytosol]
   Genes: EC55989_3776

120. D-fructuronate transport via proton symport, reversible (periplasm)
   D-Fructuronate [periplasm] + H+ [periplasm] <=> H+ [cytosol] + D-Fructuronate [cytosol]
   Genes: EC55989_4985

121. Fructose transport via PEP:Pyr PTS (f6p generating) (periplasm)
   D-Fructose [periplasm] + Phosphoenolpyruvate [cytosol] => Pyruvate [cytosol] + D-Fructose 6-phosphate [cytosol]
   Genes: EC55989_1990 and EC55989_1991 and EC55989_1992 and EC55989_2705 and EC55989_2706

122. D-fructose transport via PEP:Pyr PTS (periplasm)
   D-Fructose [periplasm] + Phosphoenolpyruvate [cytosol] => D-Fructose 1-phosphate [cytosol] + Pyruvate [cytosol]
   Genes: EC55989_2420 and EC55989_2422 and EC55989_2705 and EC55989_2706

123. L-fucose transport via proton symport (periplasm)
   L-Fucose [periplasm] + H+ [periplasm] <=> H+ [cytosol] + L-Fucose [cytosol]
   Genes: EC55989_3080

124. Fumarate transport via proton symport (2 H) (periplasm)
   2 H+ [periplasm] + Fumarate [periplasm] => 2 H+ [cytosol] + Fumarate [cytosol]
   Genes: EC55989_3975

125. Fumarate transport via proton symport (3 H) (periplasm)
   3 H+ [periplasm] + Fumarate [periplasm] => 3 H+ [cytosol] + Fumarate [cytosol]
   Genes: EC55989_4693 or EC55989_4614 or EC55989_0613

126. sn-glycerol-3-phosphocholine transport via ABC system (periplasm)
   sn-Glycero-3-phosphocholine [periplasm] + H2O [cytosol] + ATP [cytosol] => H+ [cytosol] + sn-Glycero-3-phosphocholine [cytosol] + ADP [cytosol] + Phosphate [cytosol]
   Genes: EC55989_3860 and EC55989_3861 and EC55989_3858 and EC55989_3859

127. sn-glycerol-3-phosphoethanolamine transport via ABC system (periplasm)
   sn-Glycero-3-phosphoethanolamine [periplasm] + ATP [cytosol] + H2O [cytosol] => H+ [cytosol] + sn-Glycero-3-phosphoethanolamine [cytosol] + Phosphate [cytosol] + ADP [cytosol]
   Genes: EC55989_3860 and EC55989_3861 and EC55989_3858 and EC55989_3859

128. sn-glycerol-3-phosphoglycerol transport via ABC system (periplasm)
   Glycerophosphoglycerol [periplasm] + H2O [cytosol] + ATP [cytosol] => H+ [cytosol] + Glycerophosphoglycerol [cytosol] + ADP [cytosol] + Phosphate [cytosol]
   Genes: EC55989_3860 and EC55989_3861 and EC55989_3858 and EC55989_3859

129. sn-glycerol-3-phosphoethanolamine transport via ABC system (periplasm)
   H2O [cytosol] + sn-Glycero-3-phospho-1-inositol [periplasm] + ATP [cytosol] => H+ [cytosol] + sn-Glycero-3-phospho-1-inositol [cytosol] + ADP [cytosol] + Phosphate [cytosol]
   Genes: EC55989_3860 and EC55989_3861 and EC55989_3858 and EC55989_3859

130. sn-glycerol-3-phosphoserine transport via ABC system (periplasm)
   Glycerophosphoserine [periplasm] + H2O [cytosol] + ATP [cytosol] => H+ [cytosol] + ADP [cytosol] + Phosphate [cytosol] + Glycerophosphoserine [cytosol]
   Genes: EC55989_3860 and EC55989_3861 and EC55989_3858 and EC55989_3859

131. Glucose-6-phosphate transport via phosphate antiport (periplasm)
   2 Phosphate [cytosol] + D-Glucose 6-phosphate [periplasm] => 2 Phosphate [periplasm] + D-Glucose 6-phosphate [cytosol]
   Genes: EC55989_4134

132. L-galactonate transport via proton symport (periplasm)
   L-Galactonate [periplasm] + H+ [periplasm] => H+ [cytosol] + L-Galactonate [cytosol]
   Genes: EC55989_5018

133. D-galactonate transport via proton symport (periplasm)
   H+ [periplasm] + D-Galactonate [periplasm] => H+ [cytosol] + D-Galactonate [cytosol]
   Genes: EC55989_4160

134. D-galactarte transport via proton symport, reversible (periplasm)
   D-Galactarate [periplasm] + H+ [periplasm] <=> D-Galactarate [cytosol] + H+ [cytosol]
   Genes: EC55989_3068 or EC55989_3545

135. Galactitol transport via PEP:Pyr PTS (periplasm)
   Galactitol [periplasm] + Phosphoenolpyruvate [cytosol] => Pyruvate [cytosol] + Galactitol 1-phosphate [cytosol]
   Genes: EC55989_2348 and EC55989_2347 and EC55989_2346 and EC55989_2705 and EC55989_2706

136. D-galacturonate transport via proton symport, reversible (periplasm)
   H+ [periplasm] + D-Galacturonate [periplasm] <=> H+ [cytosol] + D-Galacturonate [cytosol]
   Genes: EC55989_3507

137. D-galactose transport via ABC system (periplasm), EC 3.6.3.17
   D-Galactose [periplasm] + ATP [cytosol] + H2O [cytosol] => H+ [cytosol] + Phosphate [cytosol] + ADP [cytosol] + D-Galactose [cytosol]
   Genes: (EC55989_2399 and EC55989_2400 and EC55989_2398) or (EC55989_4789 and EC55989_4786 and EC55989_4787 and EC55989_4788)

138. D-galactose transport in via proton symport (periplasm)
   H+ [periplasm] + D-Galactose [periplasm] => H+ [cytosol] + D-Galactose [cytosol]
   Genes: EC55989_3236

139. D-Glucosamine 6-phosphate transport via phosphate antiport (periplasm)
   D-Glucosamine 6-phosphate [periplasm] + 2 Phosphate [cytosol] => D-Glucosamine 6-phosphate [cytosol] + 2 Phosphate [periplasm]
   Genes: EC55989_4134

140. D-glucosamine transport via PEP:Pyr PTS (periplasm)
   Phosphoenolpyruvate [cytosol] + D-Glucosamine [periplasm] => D-Glucosamine 6-phosphate [cytosol] + Pyruvate [cytosol]
   Genes: EC55989_1990 and EC55989_1991 and EC55989_1992 and EC55989_2705 and EC55989_2706

141. D-gluconate transport via proton symport, reversible (periplasm)
   D-Gluconate [periplasm] + H+ [periplasm] <=> H+ [cytosol] + D-Gluconate [cytosol]
   Genes: EC55989_4985 or EC55989_3845 or EC55989_3823 or EC55989_4823

142. D-glucarate transport via proton symport, reversible (periplasm)
   H+ [periplasm] + D-Glucarate [periplasm] <=> H+ [cytosol] + D-Glucarate [cytosol]
   Genes: EC55989_3545 or EC55989_3068

143. D-glucuronate transport via proton symport, reversible (periplasm)
   H+ [periplasm] + D-Glucuronate [periplasm] <=> H+ [cytosol] + D-Glucuronate [cytosol]
   Genes: EC55989_4388 or EC55989_3507

144. D-glucose transport via ABC system (periplasm), EC 3.6.3.17
   H2O [cytosol] + D-Glucose [periplasm] + ATP [cytosol] => Phosphate [cytosol] + H+ [cytosol] + D-Glucose [cytosol] + ADP [cytosol]
   Genes: EC55989_2399 and EC55989_2400 and EC55989_2398

145. D-glucose transport via PEP:Pyr PTS (periplasm)
   Phosphoenolpyruvate [cytosol] + D-Glucose [periplasm] => Pyruvate [cytosol] + D-Glucose 6-phosphate [cytosol]
   Genes: (EC55989_2707 and EC55989_1788 and EC55989_2705 and EC55989_2706) or (EC55989_2707 and EC55989_1213 and EC55989_2705 and EC55989_2706) or (EC55989_1990 and EC55989_1991 and EC55989_1992 and EC55989_2705 and EC55989_2706)

146. D-glucose transport in via proton symport (periplasm)
   H+ [periplasm] + D-Glucose [periplasm] => H+ [cytosol] + D-Glucose [cytosol]
   Genes: EC55989_3236

147. L-glutamine transport via ABC system (periplasm), EC 3.6.3.21
   L-Glutamine [periplasm] + H2O [cytosol] + ATP [cytosol] => L-Glutamine [cytosol] + H+ [cytosol] + ADP [cytosol] + Phosphate [cytosol]
   Genes: EC55989_0855 and EC55989_0854 and EC55989_0853

148. L-glutamate transport via ABC system (periplasm), EC 3.6.3.21
   L-Glutamate [periplasm] + H2O [cytosol] + ATP [cytosol] => Phosphate [cytosol] + H+ [cytosol] + ADP [cytosol] + L-Glutamate [cytosol]
   Genes: EC55989_0649 and EC55989_0648 and EC55989_0647 and EC55989_0646

149. 4-aminobutyrate/glutamate antiport (periplasm)
   L-Glutamate [periplasm] + 4-Aminobutanoate [cytosol] <=> 4-Aminobutanoate [periplasm] + L-Glutamate [cytosol]
   Genes: EC55989_1624

150. 4-aminobutyrate transport in via proton symport (periplasm)
   4-Aminobutanoate [periplasm] + H+ [periplasm] => H+ [cytosol] + 4-Aminobutanoate [cytosol]
   Genes: EC55989_2931

151. L-glutamate transport via proton symport, reversible (periplasm)
   L-Glutamate [periplasm] + H+ [periplasm] <=> H+ [cytosol] + L-Glutamate [cytosol]
   Genes: EC55989_4572

152. Na+/glutamate symport (periplasm)
   Sodium [periplasm] + L-Glutamate [periplasm] => Sodium [cytosol] + L-Glutamate [cytosol]
   Genes: EC55989_4119

153. Glyceraldehyde facilitated diffusion (periplasm)
   D-Glyceraldehyde [periplasm] <=> D-Glyceraldehyde [cytosol]
   Genes: EC55989_4405

154. Glycine betaine transport via ABC system (periplasm)
   H2O [cytosol] + ATP [cytosol] + Glycine betaine [periplasm] => Glycine betaine [cytosol] + H+ [cytosol] + ADP [cytosol] + Phosphate [cytosol]
   Genes: EC55989_2378 and EC55989_2379 and EC55989_2380 and EC55989_2381

155. Glycine betaine transport via proton symport (periplasm)
   Glycine betaine [periplasm] + H+ [periplasm] => H+ [cytosol] + Glycine betaine [cytosol]
   Genes: EC55989_1974 or EC55989_4601

156. sn-Glycerol 2-phosphate transport via ABC system (periplasm)
   H2O [cytosol] + Glycerol 2-phosphate [periplasm] + ATP [cytosol] => Glycerol 2-phosphate [cytosol] + H+ [cytosol] + ADP [cytosol] + Phosphate [cytosol]
   Genes: EC55989_3860 and EC55989_3861 and EC55989_3858 and EC55989_3859

157. sn-Glycerol 3-phosphate transport via ABC system (periplasm), EC 3.6.3.20
   H2O [cytosol] + ATP [cytosol] + Glycerol 3-phosphate [periplasm] => H+ [cytosol] + ADP [cytosol] + Phosphate [cytosol] + Glycerol 3-phosphate [cytosol]
   Genes: EC55989_3860 and EC55989_3861 and EC55989_3858 and EC55989_3859

158. Glycerol-3-phosphate : phosphate antiporter (periplasm)
   Phosphate [cytosol] + Glycerol 3-phosphate [periplasm] => Glycerol 3-phosphate [cytosol] + Phosphate [periplasm]
   Genes: EC55989_2489

159. D-glycerate transport via proton symport, reversible (periplasm)
   (R)-Glycerate [periplasm] + H+ [periplasm] <=> (R)-Glycerate [cytosol] + H+ [cytosol]
   Genes: EC55989_3068 or EC55989_3545

160. glycolate transport via proton symport, reversible (periplasm)
   H+ [periplasm] + Glycolate [periplasm] <=> H+ [cytosol] + Glycolate [cytosol]
   Genes: EC55989_3384

161. glycolate transport via sodium symport (periplasm)
   Sodium [periplasm] + Glycolate [periplasm] => Sodium [cytosol] + Glycolate [cytosol]
   Genes: EC55989_4562

162. glycerol transport via channel (periplasm)
   Glycerol [cytosol] <=> Glycerol [periplasm]
   Genes: EC55989_4405 (can also be spontaneous)

163. glycine transport in via proton symport (periplasm)
   Glycine [periplasm] + H+ [periplasm] => H+ [cytosol] + Glycine [cytosol]
   Genes: EC55989_4768 or EC55989_1974

164. glycine reversible transport via proton symport (periplasm)
   H+ [periplasm] + Glycine [periplasm] <=> Glycine [cytosol] + H+ [cytosol]

165. glycine transport in via sodium symport (periplasm)
   Sodium [periplasm] + Glycine [periplasm] => Glycine [cytosol] + Sodium [cytosol]
   Genes: EC55989_0007

166. guanosine transport in via proton symport (periplasm)
   Guanosine [periplasm] + H+ [periplasm] => Guanosine [cytosol] + H+ [cytosol]
   Genes: EC55989_3257

167. guanine transport in via proton symport (periplasm)
   Guanine [periplasm] + H+ [periplasm] => Guanine [cytosol] + H+ [cytosol]
   Genes: EC55989_4121

168. Guanine transport via diffusion (periplasm)
   Guanine [periplasm] <=> Guanine [cytosol]

169. H2O transport via diffusion (periplasm)
   H2O [periplasm] <=> H2O [cytosol]
   Genes: EC55989_0920 (can also be spontaneous)

170. h2s transport (periplasm)
   Hydrogen sulfide [cytosol] => Hydrogen sulfide [periplasm]
   Genes: none (spontaneous)

171. hydrogen transport diffusion (periplasm)
   H2 [periplasm] <=> H2 [cytosol]
   Genes: none (spontaneous)

172. 3-hydroxycinnamic acid transport via proton symport, reversible (periplasm)
   3-hydroxycinnamic acid [periplasm] + H+ [periplasm] <=> H+ [cytosol] + 3-hydroxycinnamic acid [cytosol]
   Genes: EC55989_0360

173. L-histidine transport via ABC system (periplasm), EC 3.6.3.21
   L-Histidine [periplasm] + ATP [cytosol] + H2O [cytosol] => H+ [cytosol] + Phosphate [cytosol] + ADP [cytosol] + L-Histidine [cytosol]
   Genes: EC55989_2553 and EC55989_2551 and EC55989_2550 and EC55989_2552

Subsystem: Transport, Inner Membrane